A KEGG organism pathway
Organism: Rhodococcus sp. D-6 (Prokaryotes > Bacteria > Actinomycetota > Rhodococcus)
Derived from the reference map by orthology, which does not show that the pathway is active here.

Reaction sequence 1:
1) Nitrate => Nitrite. Nitrite + Acceptor + H2O <=> Nitrate + Reduced acceptor (R00798, EC 1.7.99.-). Catalysed by nitrate reductase / nitrite oxidoreductase, alpha subunit: RBB84_05560; nitrate reductase / nitrite oxidoreductase, beta subunit: narH (RBB84_05565); nitrate reductase gamma subunit: narI (RBB84_05575). Alternatively: Nitrate + Hydroquinone <=> Nitrite + Quinone + H2O (R09497, EC 1.7.5.1). Catalysed by nitrate reductase / nitrite oxidoreductase, alpha subunit: RBB84_05560; nitrate reductase / nitrite oxidoreductase, beta subunit: narH; nitrate reductase gamma subunit: narI.
2) Nitrite => Ammonia. Ammonia + 3 NAD+ + 2 H2O <=> Nitrite + 3 NADH + 3 H+ (R00787, EC 1.7.1.15). Catalysed by nitrite reductase (NADH) large subunit: nirB (RBB84_11340); nitrite reductase (NADH) small subunit: nirD (RBB84_11335).

The pathway described above: Nitrogen cycle - Rhodococcus sp. D-6
KEGG pathway rhox01310
Class: Pathway map

Modules complete in this genome:
Dissimilatory nitrate reduction, nitrate => ammonia (M00530)
